A KEGG organism pathway
Organism: Rhodopseudomonas palustris TIE-1 (Prokaryotes > Bacteria > Alphaproteobacteria > Rhodopseudomonas)
The steps and any description are KEGG's general ones. This genome's genes are matched to them by orthology.

## Reaction sequence 1
1. Pyruvate + Thiamin diphosphate => 2-(alpha-Hydroxyethyl)thiamine diphosphate. Pyruvate + Thiamin diphosphate <=> 2-(alpha-Hydroxyethyl)thiamine diphosphate + CO2 (R00014, EC 1.2.4.1). Catalysed by pyruvate dehydrogenase E1 component subunit alpha: Rpal_3209; pyruvate dehydrogenase E1 component subunit beta: Rpal_3208.
2. 2-(alpha-Hydroxyethyl)thiamine diphosphate + Enzyme N6-(lipoyl)lysine <=> [Dihydrolipoyllysine-residue acetyltransferase] S-acetyldihydrolipoyllysine + Thiamin diphosphate (R03270, EC 1.2.4.1). Catalysed by pyruvate dehydrogenase E1 component subunit alpha: Rpal_3209; pyruvate dehydrogenase E1 component subunit beta: Rpal_3208.
3. [Dihydrolipoyllysine-residue acetyltransferase] S-acetyldihydrolipoyllysine <=> Acetyl-CoA + Enzyme N6-(dihydrolipoyl)lysine. Acetyl-CoA + Enzyme N6-(dihydrolipoyl)lysine <=> CoA + [Dihydrolipoyllysine-residue acetyltransferase] S-acetyldihydrolipoyllysine (R02569, EC 2.3.1.12). Catalysed by pyruvate dehydrogenase E2 component (dihydrolipoyllysine-residue acetyltransferase): Rpal_3206.
Alternative to steps 1-3: Pyruvate => Acetyl-CoA. Pyruvate + CoA + NAD+ <=> Acetyl-CoA + CO2 + NADH + H+ (R00209, EC 1.2.1.104). Catalysed by pyruvate dehydrogenase E1 component subunit alpha: Rpal_3209; pyruvate dehydrogenase E1 component subunit beta: Rpal_3208; dihydrolipoyl dehydrogenase: Rpal_0180, Rpal_3205; pyruvate dehydrogenase E2 component (dihydrolipoyllysine-residue acetyltransferase): Rpal_3206. Alternatively: 2 Reduced ferredoxin + Acetyl-CoA + CO2 + 2 H+ <=> 2 Oxidized ferredoxin + Pyruvate + CoA (R01196, EC 1.2.7.1, 1.2.7.11). Catalysed by 2-oxoglutarate/2-oxoacid ferredoxin oxidoreductase subunit alpha: Rpal_1419; 2-oxoglutarate/2-oxoacid ferredoxin oxidoreductase subunit beta: Rpal_1420; pyruvate-ferredoxin/flavodoxin oxidoreductase: Rpal_5202. Alternatively: Pyruvate + CoA + Oxidized flavodoxin <=> Acetyl-CoA + CO2 + Reduced flavodoxin (R10866, EC 1.2.8.1). Catalysed by pyruvate-ferredoxin/flavodoxin oxidoreductase: Rpal_5202.
4. Enzyme N6-(dihydrolipoyl)lysine <=> Enzyme N6-(lipoyl)lysine. Enzyme N6-(dihydrolipoyl)lysine + NAD+ <=> Enzyme N6-(lipoyl)lysine + NADH + H+ (R07618, EC 1.8.1.4). Catalysed by dihydrolipoyl dehydrogenase: Rpal_0180, Rpal_3205.

## Reaction sequence 2
1. Acetyl-CoA <=> Acetyl phosphate. Acetyl-CoA + Orthophosphate <=> CoA + Acetyl phosphate (R00230, EC 2.3.1.8). Catalysed by phosphate acetyltransferase: Rpal_5047.
2. Acetyl phosphate <=> Acetate. ATP + Acetate <=> ADP + Acetyl phosphate (R00315, EC 2.7.2.1). Catalysed by acetate kinase: Rpal_5046.

## Reaction sequence 3
1. Phosphoenolpyruvate + CO2 => Oxaloacetate. Orthophosphate + Oxaloacetate <=> H2O + Phosphoenolpyruvate + CO2 (R00345, EC 4.1.1.31). Catalysed by phosphoenolpyruvate carboxylase: Rpal_1972.
2. Oxaloacetate <=> (S)-Malate. (S)-Malate + NAD+ <=> Oxaloacetate + NADH + H+ (R00342, EC 1.1.1.37). Catalysed by malate dehydrogenase: Rpal_0187.

## Reaction sequence 4
1. (S)-Malate <=> Pyruvate + CO2. (S)-Malate + NADP+ <=> Pyruvate + CO2 + NADPH + H+ (R00216, EC 1.1.1.40). Catalysed by malate dehydrogenase (oxaloacetate-decarboxylating)(NADP+): Rpal_3452.
2. Pyruvate <=> Phosphoenolpyruvate. ATP + Pyruvate + Orthophosphate <=> AMP + Phosphoenolpyruvate + Diphosphate (R00206, EC 2.7.9.1). Catalysed by pyruvate, orthophosphate dikinase: Rpal_1243.

## Further reactions
Phosphoenolpyruvate => Pyruvate. ATP + Pyruvate <=> ADP + Phosphoenolpyruvate (R00200, EC 2.7.1.40). Catalysed by pyruvate kinase: Rpal_2513, Rpal_4673.
Acetyl phosphate => Acetate. Acetyl phosphate + H2O <=> Acetate + Orthophosphate (R00317, EC 3.6.1.7). Catalysed by acylphosphatase: Rpal_3583.
Acetate <=> Acetyl adenylate. ATP + Acetate <=> Diphosphate + Acetyl adenylate (R00316, EC 6.2.1.1). Catalysed by acetyl-CoA synthetase: Rpal_0209, Rpal_2545, Rpal_3934.
Acetyl adenylate <=> Acetyl-CoA. Acetyl adenylate + CoA <=> AMP + Acetyl-CoA (R00236, EC 6.2.1.1). Catalysed by acetyl-CoA synthetase: Rpal_0209, Rpal_2545, Rpal_3934.
Acetyl-CoA => Acetoacetyl-CoA. 2 Acetyl-CoA <=> CoA + Acetoacetyl-CoA (R00238, EC 2.3.1.9). Catalysed by acetyl-CoA C-acetyltransferase: Rpal_0532, Rpal_0886, Rpal_1956, Rpal_2547, Rpal_3607, Rpal_3956, Rpal_4830.
Acetyl-CoA => (R)-2-Hydroxybutane-1,2,4-tricarboxylate. Acetyl-CoA + H2O + 2-Oxoglutarate <=> (R)-2-Hydroxybutane-1,2,4-tricarboxylate + CoA (R00271, EC 2.3.3.14). Catalysed by homocitrate synthase NifV: Rpal_5088.
Acetyl-CoA => (S)-Malate. (S)-Malate + CoA <=> Acetyl-CoA + H2O + Glyoxylate (R00472, EC 2.3.3.9). Catalysed by malate synthase: Rpal_4697.
Oxaloacetate => Pyruvate. Oxaloacetate <=> Pyruvate + CO2 (R00217, EC 4.1.1.112). Catalysed by oxaloacetate decarboxylase: Rpal_3584.
Pyruvate => Acetate. Pyruvate + Ubiquinone + H2O <=> Acetate + Ubiquinol + CO2 (R03145, EC 1.2.5.1). Catalysed by pyruvate dehydrogenase (quinone): Rpal_1531.
Acetate <=> Acetyl-CoA. Succinyl-CoA + Acetate <=> Acetyl-CoA + Succinate (R10343, EC 2.8.3.18). Catalysed by succinyl-CoA:acetate CoA-transferase: Rpal_0538.
Acetyl-CoA => Malonyl-CoA. ATP + Acetyl-CoA + HCO3- <=> ADP + Orthophosphate + Malonyl-CoA (R00742, EC 6.4.1.2). Catalysed by acetyl-CoA carboxylase, biotin carboxylase subunit: Rpal_2713; acetyl-CoA carboxylase carboxyl transferase subunit alpha: Rpal_0509; acetyl-CoA carboxylase carboxyl transferase subunit beta: Rpal_0074; acetyl-CoA carboxylase biotin carboxyl carrier protein: Rpal_2714.
Acetyl-CoA => alpha-Isopropylmalate. alpha-Isopropylmalate + CoA <=> Acetyl-CoA + 3-Methyl-2-oxobutanoic acid + H2O (R01213, EC 2.3.3.13). Catalysed by 2-isopropylmalate synthase: Rpal_2211, Rpal_2259, Rpal_5146.
(R)-Lactate => Pyruvate. (R)-Lactate + 2 Ferricytochrome c <=> Pyruvate + 2 Ferrocytochrome c + 2 H+ (R00197, EC 1.1.2.4). Catalysed by D-lactate dehydrogenase (cytochrome): Rpal_4018.
Oxaloacetate <=> Phosphoenolpyruvate. ATP + Oxaloacetate <=> ADP + Phosphoenolpyruvate + CO2 (R00341, EC 4.1.1.49). Catalysed by phosphoenolpyruvate carboxykinase (ATP): Rpal_0363.
Phosphoenolpyruvate => Pyruvate. Nucleoside triphosphate + Pyruvate <=> NDP + Phosphoenolpyruvate (R02320, EC 2.7.1.40). Catalysed by pyruvate kinase: Rpal_2513, Rpal_4673.
(S)-Malate <=> Fumarate. (S)-Malate <=> Fumarate + H2O (R01082, EC 4.2.1.2). Catalysed by fumarate hydratase, class I: Rpal_4397; fumarate hydratase, class II: Rpal_1545, Rpal_4014.
(S)-Malate <=> Oxaloacetate. (S)-Malate + FAD <=> Oxaloacetate + FADH2 (R01257, EC 1.1.5.4). Catalysed by malate dehydrogenase (quinone): Rpal_1548.
(S)-Lactate => Pyruvate. (S)-Lactate + 2 Ferricytochrome c <=> Pyruvate + 2 Ferrocytochrome c + 2 H+ (R00196, EC 1.1.2.3). Catalysed by L-lactate dehydrogenase (cytochrome): Rpal_4800.
Acetaldehyde <=> Acetate. Acetaldehyde + NAD+ + H2O <=> Acetate + NADH + H+ (R00710, EC 1.2.1.3). Catalysed by aldehyde dehydrogenase (NAD+): Rpal_2445.
Acetaldehyde <=> Acetate. Acetaldehyde + NADP+ + H2O <=> Acetate + NADPH + H+ (R00711, EC 1.2.1.-). Catalysed by aldehyde dehydrogenase: Rpal_1399.
Ethanol <=> Acetaldehyde. Ethanol + NAD+ <=> Acetaldehyde + NADH + H+ (R00754, EC 1.1.1.1). Catalysed by S-(hydroxymethyl)glutathione dehydrogenase / alcohol dehydrogenase: Rpal_2166, Rpal_4444; alcohol dehydrogenase, propanol-preferring: Rpal_0378, Rpal_3477, Rpal_4176; alcohol dehydrogenase: Rpal_1398.
(R)-S-Lactoylglutathione => (R)-Lactate. (R)-S-Lactoylglutathione + H2O <=> Glutathione + (R)-Lactate (R01736, EC 3.1.2.6). Catalysed by hydroxyacylglutathione hydrolase: Rpal_0571, Rpal_0614.
(R)-S-Lactoylglutathione <=> Methylglyoxal. (R)-S-Lactoylglutathione <=> Glutathione + Methylglyoxal (R02530, EC 4.4.1.5). Catalysed by lactoylglutathione lyase: Rpal_2799.

## Compounds on the reference map, across all species
Pyruvate; Acetyl-CoA; Acetate; Oxaloacetate; Succinate; Formate; Thiamin diphosphate; Phosphoenolpyruvate; Malonyl-CoA; Acetaldehyde; Fumarate; (S)-Malate; (S)-Lactate; Acetyl phosphate; (R)-Lactate; Acetoacetyl-CoA; (S)-Lactaldehyde; Ethanol; Methylglyoxal; (R)-Lactaldehyde; (R)-2-Hydroxybutane-1,2,4-tricarboxylate; (R)-2-Ethylmalate; alpha-Isopropylmalate; Acetylenedicarboxylate; (R)-S-Lactoylglutathione; 2-Hydroxyethylenedicarboxylate; 2-(alpha-Hydroxyethyl)thiamine diphosphate; Acetyl adenylate; 2-Propylmalate; Enzyme N6-(lipoyl)lysine; Enzyme N6-(dihydrolipoyl)lysine; [Dihydrolipoyllysine-residue acetyltransferase] S-acetyldihydrolipoyllysine

This pathway is Pyruvate metabolism - Rhodopseudomonas palustris TIE-1.
KEGG pathway rpt00620
Class: Metabolism > Carbohydrate metabolism

## Modules complete in this genome
Phosphate acetyltransferase-acetate kinase pathway, acetyl-CoA => acetate (M00579)
CAM (Crassulacean acid metabolism), dark (M00168)
Pyruvate oxidation, pyruvate => acetyl-CoA (M00307)
CAM (Crassulacean acid metabolism), light (M00169)

## Related pathways
Glycolysis / Gluconeogenesis; Citrate cycle (TCA cycle); Fatty acid biosynthesis; Alanine, aspartate and glutamate metabolism; Glycine, serine and threonine metabolism; Valine, leucine and isoleucine biosynthesis; Lysine biosynthesis; Glyoxylate and dicarboxylate metabolism; Propanoate metabolism; Butanoate metabolism; Nicotinate and nicotinamide metabolism
